Microbial metabolism in diverse environments - Leptotrichia rugosa
KEGG pathway lrug01120
Organism: Leptotrichia rugosa (Prokaryotes > Bacteria > Fusobacteriota > Leptotrichia)
Genes are placed on KEGG's reference pathway by orthology. The organism may not use every step.
Only part of this genome's gene assignments is listed here.
Class: Pathway map

C4-dicarboxylic acid cycle, phosphoenolpyruvate carboxykinase type (module M00170, partly present):
(1) Phosphoenolpyruvate <=> Oxaloacetate. Orthophosphate + Oxaloacetate <=> H2O + Phosphoenolpyruvate + CO2 (R00345, EC 4.1.1.31). Catalysed by phosphoenolpyruvate carboxylase: ppc (AB8B22_07765).
(2) Oxaloacetate <=> L-Aspartate. Reaction R00355.
(3) L-Aspartate <=> Oxaloacetate. Reaction R00355.
(4) Oxaloacetate <=> Phosphoenolpyruvate. ATP + Oxaloacetate <=> ADP + Phosphoenolpyruvate + CO2 (R00341, EC 4.1.1.49). Catalysed by phosphoenolpyruvate carboxykinase (ATP): pckA (AB8B22_05425).

Further reactions:
- Acetyl-CoA <=> Malonyl-CoA. ATP + Acetyl-CoA + HCO3- <=> ADP + Orthophosphate + Malonyl-CoA (R00742, EC 6.4.1.2). Catalysed by acetyl-CoA carboxylase, biotin carboxylase subunit: accC (AB8B22_03200); acetyl-CoA carboxylase carboxyl transferase subunit beta: accD (AB8B22_03585).
- Acetaldehyde <=> Acetyl-CoA. Acetaldehyde + CoA + NAD+ <=> Acetyl-CoA + NADH + H+ (R00228, EC 1.2.1.10). Catalysed by acetaldehyde dehydrogenase / alcohol dehydrogenase: adhE (AB8B22_00095).
- Acetyl-CoA <=> Pyruvate. 2 Reduced ferredoxin + Acetyl-CoA + CO2 + 2 H+ <=> 2 Oxidized ferredoxin + Pyruvate + CoA (R01196, EC 1.2.7.1). Catalysed by pyruvate-ferredoxin/flavodoxin oxidoreductase: nifJ (AB8B22_07835).
- Acetyl-CoA <=> Pyruvate. Pyruvate + CoA + Oxidized flavodoxin <=> Acetyl-CoA + CO2 + Reduced flavodoxin (R10866, EC 1.2.8.1). Catalysed by pyruvate-ferredoxin/flavodoxin oxidoreductase: nifJ.
- 2-Oxoglutarate <=> L-Glutamate. L-Glutamate + NADP+ + H2O <=> 2-Oxoglutarate + Ammonia + NADPH + H+ (R00248, EC 1.4.1.13). Catalysed by glutamate synthase (NADPH) large chain: gltB (AB8B22_03600).
- 3-Phospho-D-glycerate <=> 3-Phospho-D-glyceroyl phosphate. ATP + 3-Phospho-D-glycerate <=> ADP + 3-Phospho-D-glyceroyl phosphate (R01512, EC 2.7.2.3). Catalysed by phosphoglycerate kinase: pgk (AB8B22_09450).
- 3-Phospho-D-glyceroyl phosphate <=> D-Glyceraldehyde 3-phosphate. D-Glyceraldehyde 3-phosphate + Orthophosphate + NAD+ <=> 3-Phospho-D-glyceroyl phosphate + NADH + H+ (R01061, EC 1.2.1.12). Catalysed by glyceraldehyde 3-phosphate dehydrogenase (phosphorylating): gap (AB8B22_10530).
- D-Glyceraldehyde 3-phosphate <=> Glycerone phosphate (R01015, EC 5.3.1.1). Catalysed by triosephosphate isomerase (TIM): tpiA (AB8B22_03295).
- D-Ribose 5-phosphate <=> D-Ribulose 5-phosphate (R01056, EC 5.3.1.6). Catalysed by ribose 5-phosphate isomerase B: rpiB (AB8B22_05085).
- D-Xylulose 5-phosphate <=> D-Ribulose 5-phosphate. D-Ribulose 5-phosphate <=> D-Xylulose 5-phosphate (R01529, EC 5.1.3.1). Catalysed by ribulose-phosphate 3-epimerase: rpe (AB8B22_09000).
- Glycine <=> L-Serine. 5,10-Methylenetetrahydrofolate + Glycine + H2O <=> Tetrahydrofolate + L-Serine (R00945, EC 2.1.2.1). Catalysed by glycine hydroxymethyltransferase: glyA (AB8B22_03910).
- 2-Phospho-D-glycerate <=> Phosphoenolpyruvate. 2-Phospho-D-glycerate <=> Phosphoenolpyruvate + H2O (R00658, EC 4.2.1.11). Catalysed by enolase 1/2/3: eno (AB8B22_00945).
- Acetyl phosphate <=> Acetyl-CoA. Acetyl-CoA + Orthophosphate <=> CoA + Acetyl phosphate (R00230, EC 2.3.1.8). Catalysed by phosphate acetyltransferase: pta (AB8B22_09850).
- 5,10-Methylenetetrahydrofolate <=> 5-Methyltetrahydrofolate. 5-Methyltetrahydrofolate + NAD+ <=> 5,10-Methylenetetrahydrofolate + NADH + H+ (R07168, EC 1.5.1.54). Catalysed by methylenetetrahydrofolate reductase (NADH): metF (AB8B22_01160).
- L-Aspartate <=> 4-Phospho-L-aspartate. ATP + L-Aspartate <=> ADP + 4-Phospho-L-aspartate (R00480, EC 2.7.2.4). Catalysed by aspartate kinase: AB8B22_08915.
- 4-Phospho-L-aspartate <=> L-Aspartate 4-semialdehyde. L-Aspartate 4-semialdehyde + Orthophosphate + NADP+ <=> 4-Phospho-L-aspartate + NADPH + H+ (R02291, EC 1.2.1.11). Catalysed by aspartate-semialdehyde dehydrogenase: AB8B22_08265.
- D-Fructose 6-phosphate <=> D-Fructose 1,6-bisphosphate. ATP + D-Fructose 6-phosphate <=> ADP + D-Fructose 1,6-bisphosphate (R00756, EC 2.7.1.11). Catalysed by 6-phosphofructokinase 1: pfkA (AB8B22_05835).
- Sulfate <=> Adenylyl sulfate. ATP + Sulfate <=> Diphosphate + Adenylyl sulfate (R00529, EC 2.7.7.4). Catalysed by sulfate adenylyltransferase subunit 2: cysD (AB8B22_07810).
- Sulfite <=> Hydrogen sulfide. Hydrogen sulfide + 3 NADP+ + 3 H2O <=> Sulfite + 3 NADPH + 3 H+ (R00858, EC 1.8.1.2). Catalysed by anaerobic sulfite reductase subunit C: asrC (AB8B22_05030); anaerobic sulfite reductase subunit A: asrA (AB8B22_05020); anaerobic sulfite reductase subunit B: asrB (AB8B22_05025).
- Adenylyl sulfate <=> Sulfite. AMP + Sulfite + FAD <=> Adenylyl sulfate + FADH2 (R08553, EC 1.8.99.2). Catalysed by adenylylsulfate reductase, subunit B: AB8B22_07800.
- Ethylene glycol <=> Glycolaldehyde. Ethylene glycol + NAD+ <=> Glycolaldehyde + NADH + H+ (R01781, EC 1.1.1.77). Catalysed by lactaldehyde reductase: fucO (AB8B22_00550).
- Pyruvate <=> Phosphoenolpyruvate. ATP + Pyruvate <=> ADP + Phosphoenolpyruvate (R00200, EC 2.7.1.40). Catalysed by pyruvate kinase: pykF (AB8B22_05840).
- Pyruvate <=> Acetyl-CoA. Acetyl-CoA + Formate <=> CoA + Pyruvate (R00212, EC 2.3.1.54). Catalysed by formate C-acetyltransferase: pflB (AB8B22_00875).
- L-Glutamate <=> L-Glutamine. 2 L-Glutamate + NADP+ <=> L-Glutamine + 2-Oxoglutarate + NADPH + H+ (R00114, EC 1.4.1.13). Catalysed by glutamate synthase (NADPH) large chain: gltB.
- L-Glutamate <=> L-Glutamyl-tRNA(Glu). tRNA(Glu) + L-Glutamate + ATP <=> L-Glutamyl-tRNA(Glu) + Diphosphate + AMP (R05578, EC 6.1.1.17). Catalysed by glutamyl-tRNA synthetase: gltX (AB8B22_05280).
- L-Glutamyl-tRNA(Glu) <=> (S)-4-Amino-5-oxopentanoate. L-Glutamyl-tRNA(Glu) + NADPH + H+ <=> (S)-4-Amino-5-oxopentanoate + tRNA(Glu) + NADP+ (R04109, EC 1.2.1.70). Catalysed by glutamyl-tRNA reductase: hemA (AB8B22_00535).
- (S)-4-Amino-5-oxopentanoate <=> 5-Aminolevulinate. 5-Aminolevulinate <=> (S)-4-Amino-5-oxopentanoate (R02272, EC 5.4.3.8). Catalysed by glutamate-1-semialdehyde 2,1-aminomutase: hemL (AB8B22_00145).
- 5-Aminolevulinate <=> Porphobilinogen. 2 5-Aminolevulinate <=> Porphobilinogen + 2 H2O (R00036, EC 4.2.1.24). Catalysed by porphobilinogen synthase: hemB (AB8B22_07915).
- Porphobilinogen <=> Hydroxymethylbilane. 4 Porphobilinogen + H2O <=> Hydroxymethylbilane + 4 Ammonia (R00084, EC 2.5.1.61). Catalysed by hydroxymethylbilane synthase: hemC (AB8B22_00530).
- Hydroxymethylbilane <=> Uroporphyrinogen III. Hydroxymethylbilane <=> Uroporphyrinogen III + H2O (R03165, EC 4.2.1.75). Catalysed by uroporphyrinogen III methyltransferase / synthase: cobA (AB8B22_00525).
- Uroporphyrinogen III <=> Precorrin 2. 2 S-Adenosyl-L-methionine + Uroporphyrinogen III <=> 2 S-Adenosyl-L-homocysteine + Precorrin 2 (R03194, EC 2.1.1.107). Catalysed by uroporphyrinogen III methyltransferase / synthase: cobA.
- 3-Phospho-D-glycerate <=> 3-Phosphonooxypyruvate. 3-Phospho-D-glycerate + NAD+ <=> 3-Phosphonooxypyruvate + NADH + H+ (R01513, EC 1.1.1.95). Catalysed by D-3-phosphoglycerate dehydrogenase / 2-oxoglutarate reductase: serA (AB8B22_04910).
- L-Serine <=> O-Acetyl-L-serine. L-Serine + Acetyl-CoA <=> O-Acetyl-L-serine + CoA (R00586, EC 2.3.1.30). Catalysed by serine O-acetyltransferase: epsC (AB8B22_09505).
- Hydrogen sulfide + O-Acetyl-L-serine <=> Acetate + L-Cysteine. O-Acetyl-L-serine + Hydrogen sulfide <=> L-Cysteine + Acetate (R00897, EC 2.5.1.47). Catalysed by cysteine synthase: cysK (AB8B22_09510).
- L-Serine <=> 5,10-Methylenetetrahydromethanopterin. L-Serine + 5,6,7,8-Tetrahydromethanopterin <=> 5,10-Methylenetetrahydromethanopterin + Glycine + H2O (R09099, EC 2.1.2.1). Catalysed by glycine hydroxymethyltransferase: glyA.
- 2-Phospho-D-glycerate <=> 3-Phospho-D-glycerate (R01518, EC 5.4.2.11, 5.4.2.12). Catalysed by 2,3-bisphosphoglycerate-dependent phosphoglycerate mutase: gpmA (AB8B22_10390); 2,3-bisphosphoglycerate-independent phosphoglycerate mutase: gpmI (AB8B22_03925).
- L-Aspartate 4-semialdehyde <=> (2S,4S)-4-Hydroxy-2,3,4,5-tetrahydrodipicolinate. L-Aspartate 4-semialdehyde + Pyruvate <=> (2S,4S)-4-Hydroxy-2,3,4,5-tetrahydrodipicolinate + H2O (R10147, EC 4.3.3.7). Catalysed by 4-hydroxy-tetrahydrodipicolinate synthase: dapA (AB8B22_08940).
- Hydrogen sulfide <=> Sulfite. Sulfite + 3 NADH + 3 H+ <=> Hydrogen sulfide + 3 NAD+ + 3 H2O (R10146). Catalysed by anaerobic sulfite reductase subunit C: asrC; anaerobic sulfite reductase subunit A: asrA; anaerobic sulfite reductase subunit B: asrB.
- D-Glucose 1-phosphate <=> UDP-glucose. UTP + D-Glucose 1-phosphate <=> Diphosphate + UDP-glucose (R00289, EC 2.7.7.9). Catalysed by UTP--glucose-1-phosphate uridylyltransferase: galU (AB8B22_00230), galU (AB8B22_05065).
- Ethanol <=> Acetaldehyde. Ethanol + NAD+ <=> Acetaldehyde + NADH + H+ (R00754, EC 1.1.1.1). Catalysed by acetaldehyde dehydrogenase / alcohol dehydrogenase: adhE.
- Butanal <=> Butanoyl-CoA. Butanal + CoA + NAD+ <=> Butanoyl-CoA + NADH + H+ (R01172, EC 1.2.1.10). Catalysed by acetaldehyde dehydrogenase / alcohol dehydrogenase: adhE.
- Butanoyl-CoA <=> Crotonoyl-CoA. Butanoyl-CoA + NAD+ <=> Crotonoyl-CoA + NADH + H+ (R01171, EC 1.3.1.44). Catalysed by enoyl-[acyl-carrier protein] reductase / trans-2-enoyl-CoA reductase (NAD+): fabV (AB8B22_05765).
- L-Homoserine <=> O-Phospho-L-homoserine. ATP + L-Homoserine <=> ADP + O-Phospho-L-homoserine (R01771, EC 2.7.1.39). Catalysed by homoserine kinase: thrB (AB8B22_04915).
- O-Phospho-L-homoserine <=> L-Threonine. O-Phospho-L-homoserine + H2O <=> L-Threonine + Orthophosphate (R01466, EC 4.2.3.1). Catalysed by threonine synthase: thrC (AB8B22_05865).
- L-Homoserine <=> O-Succinyl-L-homoserine. Succinyl-CoA + L-Homoserine <=> CoA + O-Succinyl-L-homoserine (R01777, EC 2.3.1.46). Catalysed by homoserine O-succinyltransferase/O-acetyltransferase: metA (AB8B22_05680).
- (S)-Lactate <=> (S)-Malate. (S)-Malate <=> (S)-Lactate + CO2 (R11074, EC 4.1.1.101). Catalysed by malolactic enzyme: AB8B22_07705.
- LL-2,6-Diaminoheptanedioate <=> meso-2,6-Diaminoheptanedioate (R02735, EC 5.1.1.7). Catalysed by diaminopimelate epimerase: dapF (AB8B22_08935).
- meso-2,6-Diaminoheptanedioate <=> L-Lysine. meso-2,6-Diaminoheptanedioate <=> L-Lysine + CO2 (R00451, EC 4.1.1.20). Catalysed by diaminopimelate decarboxylase: lysA (AB8B22_08910).
- D-Allose 6-phosphate <=> D-Allulose 6-phosphate (R09030, EC 5.3.1.6). Catalysed by ribose 5-phosphate isomerase B: rpiB.
- 2,3,4,5-Tetrahydrodipicolinate <=> (2S,4S)-4-Hydroxy-2,3,4,5-tetrahydrodipicolinate. 2,3,4,5-Tetrahydrodipicolinate + NAD+ + H2O <=> (2S,4S)-4-Hydroxy-2,3,4,5-tetrahydrodipicolinate + NADH + H+ (R04198, EC 1.17.1.8). Catalysed by 4-hydroxy-tetrahydrodipicolinate reductase: dapB (AB8B22_07450).
- 2,3,4,5-Tetrahydrodipicolinate <=> (2S,4S)-4-Hydroxy-2,3,4,5-tetrahydrodipicolinate. 2,3,4,5-Tetrahydrodipicolinate + NADP+ + H2O <=> (2S,4S)-4-Hydroxy-2,3,4,5-tetrahydrodipicolinate + NADPH + H+ (R04199, EC 1.17.1.8). Catalysed by 4-hydroxy-tetrahydrodipicolinate reductase: dapB.
- trans-3-Chloro-2-propene-1-ol <=> trans-3-Chloroallyl aldehyde. trans-3-Chloro-2-propene-1-ol + NAD+ <=> trans-3-Chloroallyl aldehyde + NADH + H+ (R05233, EC 1.1.1.1). Catalysed by acetaldehyde dehydrogenase / alcohol dehydrogenase: adhE.
- cis-3-Chloro-2-propene-1-ol <=> cis-3-Chloroallyl aldehyde. cis-3-Chloro-2-propene-1-ol + NAD+ <=> cis-3-Chloroallyl aldehyde + NADH + H+ (R05234, EC 1.1.1.1). Catalysed by acetaldehyde dehydrogenase / alcohol dehydrogenase: adhE.
- 1-Hydroxymethylnaphthalene <=> 1-Naphthaldehyde. 1-Hydroxymethylnaphthalene + NAD+ <=> 1-Naphthaldehyde + NADH + H+ (R06917, EC 1.1.1.1). Catalysed by acetaldehyde dehydrogenase / alcohol dehydrogenase: adhE.
- (2-Naphthyl)methanol <=> 2-Naphthaldehyde. (2-Naphthyl)methanol + NAD+ <=> 2-Naphthaldehyde + NADH + H+ (R06927, EC 1.1.1.1). Catalysed by acetaldehyde dehydrogenase / alcohol dehydrogenase: adhE.

Modules complete in this genome:
- Phosphate acetyltransferase-acetate kinase pathway, acetyl-CoA => acetate (M00579)
